One subsystem of bin55.mdl (vicru93/Community-scale-metabolic-modelling-in-AD), a genome-scale metabolic model of an organism or community that the file does not name: 13 reactions and 10 genes.
The model file names no subsystems; reactions are grouped by the subsystem or pathway that their identifiers have in BiGG, VMH, KEGG or MetaCyc, so a group may be only a fragment of its pathway.

1. acetyl-CoA:L-serine O-acetyltransferase, EC 2.3.1.30
   Acetyl-CoA + L-Serine -> CoA + O-Acetyl-L-serine  (cytosol)
   Genes: bin55.fa_assembly.RAST.CDS.826 and bin55.fa_assembly.RAST.CDS.826_mRNA
   Rhea 24563; KEGG R00586; MetaNetX MNXR104275

2. O3-acetyl-L-serine:hydrogen-sulfide 2-amino-2-carboxyethyltransferase, EC 2.5.1.47, 2.5.1.65
   H2S + O-Acetyl-L-serine -> Acetate + L-Cysteine  (cytosol)
   Genes: bin55.fa_assembly.RAST.CDS.1563 and bin55.fa_assembly.RAST.CDS.1563_mRNA
   Rhea 14832; KEGG R00897; MetaNetX MNXR97007

3. L-Cysteine:2-oxoglutarate aminotransferase, EC 2.6.1.3, 2.6.1.1
   2-Oxoglutarate + L-Cysteine <-> L-Glutamate + Mercaptopyruvate  (cytosol)
   Genes: bin55.fa_assembly.RAST.CDS.2034
   Rhea 17444; KEGG R00895; MetaNetX MNXR96990

4. L-Cysteate:2-oxoglutarate aminotransferase, EC 2.6.1.1
   2-Oxoglutarate + L-Cysteate <-> L-Glutamate + 3-Sulfopyruvate  (cytosol)
   Genes: bin55.fa_assembly.RAST.CDS.2034
   KEGG R02433; MetaNetX MNXR95161

5. O-Succinyl-L-homoserine succinate-lyase (adding cysteine), EC 4.2.99.9, 2.5.1.48
   L-Cysteine + O-Succinyl-L-homoserine -> Succinate + H+ + (2R)-2-azaniumyl-4-{[(2R)-2-azaniumyl-2-carboxylatoethyl]sulfanyl}butanoate  (cytosol)
   Genes: bin55.fa_assembly.RAST.CDS.1562
   Rhea 20400, 20398; KEGG R03260; MetaNetX MNXR104380

6. O-acetyl-L-homoserine acetate-lyase (L-homocysteine forming)
   H2S2O3 + O-Acetyl-L-homoserine + trdrd -> Acetate + H+ + Sulfite + Homocysteine + trdox  (cytosol)
   Genes: bin55.fa_assembly.RAST.CDS.1562
   KEGG R02026; MetaNetX MNXR138033, MNXR95622

7. O-acetyl-L-homoserine:hydrogen sulfide S-(3-amino-3-carboxypropyl)transferase, EC 2.5.1.49, 4.2.99.10
   H2S + O-Acetyl-L-homoserine -> Acetate + Homocysteine  (cytosol)
   Genes: bin55.fa_assembly.RAST.CDS.1562
   Rhea 27825; KEGG R01287; MetaNetX MNXR138035, MNXR95631

8. Succinyl-CoA:L-homoserine O-succinyltransferase, EC 2.3.1.46
   Succinyl-CoA + L-Homoserine -> CoA + O-Succinyl-L-homoserine  (cytosol)
   Genes: bin55.fa_assembly.RAST.CDS.1564_mRNA and bin55.fa_assembly.RAST.CDS.1564
   Rhea 22011, 22009; KEGG R01777; MetaNetX MNXR100741

9. O4-succinyl-L-homoserine:hydrogen sulfide S-(3-amino-3-carboxypropyl)transferase, EC 2.5.1.-, 2.5.1.48
   H2S + O-Succinyl-L-homoserine -> Succinate + Homocysteine  (cytosol)
   Genes: bin55.fa_assembly.RAST.CDS.1562
   Rhea 27829; KEGG R01288; MetaNetX MNXR138828, MNXR104382

10. S-Adenosyl-L-homocysteine hydrolase, EC 3.3.1.1
   H2O + S-Adenosyl-homocysteine -> Homocysteine + Adenosine  (cytosol)
   Rhea 21711; KEGG R00192; MetaNetX MNXR138021, MNXR95492

11. S-Adenosylmethioninamine:putrescine 3-aminopropyltransferase, EC 2.5.1.16
   Putrescine + S-Adenosylmethioninamine -> H+ + 5-Methylthioadenosine + Spermidine  (cytosol)
   Genes: bin55.fa_assembly.RAST.CDS.647_mRNA and bin55.fa_assembly.RAST.CDS.647
   Rhea 12724; KEGG R01920; MetaNetX MNXR95860

12. S-adenosyl-L-methionine methylthioadenosine-lyase (1-aminocyclopropane-1-carboxylate-forming), EC 4.4.1.14
   H+ + 5-Methylthioadenosine + 1-Aminocyclopropane-1-carboxylate -> S-Adenosyl-L-methionine  (cytosol)
   Rhea 21747, 21745; KEGG R00179; MetaNetX MNXR95394

13. S-adenosyl-L-methionine carboxy-lyase [(5-deoxy-5-adenosyl)(3-aminopropyl)methylsulfonium-forming], EC 4.1.1.50
   S-Adenosyl-L-methionine + H+ -> CO2 + S-Adenosylmethioninamine  (cytosol)
   Rhea 15982, 15984; KEGG R00178; MetaNetX MNXR95455

Genes: bin55.fa_assembly.RAST.CDS.826, bin55.fa_assembly.RAST.CDS.826_mRNA, bin55.fa_assembly.RAST.CDS.1563, bin55.fa_assembly.RAST.CDS.1563_mRNA, bin55.fa_assembly.RAST.CDS.1562, bin55.fa_assembly.RAST.CDS.2034, bin55.fa_assembly.RAST.CDS.647_mRNA, bin55.fa_assembly.RAST.CDS.647, bin55.fa_assembly.RAST.CDS.1564_mRNA, bin55.fa_assembly.RAST.CDS.1564

Subsystem: Cysteine and methionine metabolism